One subsystem of 1496.3077.PATRIC.KEGGprot.bhi (csbl/cdifficile_diet_interactions), a genome-scale metabolic model of an organism or community that the file does not name: 7 reactions and 17 genes.
The model file names no subsystems; reactions are grouped by the subsystem or pathway that their identifiers have in BiGG, VMH, KEGG or MetaCyc, so a group may be only a fragment of its pathway.
Identifiers like tsg:HLK68_07465 are KEGG genes, often of other species, which seem to stand in for this genome's matching genes.

1. reduced ferredoxin:dinitrogen oxidoreductase (ATP-hydrolysing), EC 1.18.6.1
   N2 + 16 H2O + 16 ATP + 8 Reducedferredoxin ⇌ H2 + 16 ADP + 16 Phosphate + 2 NH3 + 6 H+ + 8 Oxidizedferredoxin  (cytosol)
   Genes: tsg:HLK68_07465 or mzi:HWN40_01995

2. Ferredoxin--Nitrite Reductase, EC 1.7.7.1
   7 H+ + Nitrite + 6 Reducedferredoxin ⇌ 2 H2O + NH3 + 6 Oxidizedferredoxin  (cytosol)
   Genes: cdf:CD630_24310

3. ATP:carbamate phosphotransferase, EC 2.7.2.2
   Carbamate + ATP ⇌ ADP + Carbamoylphosphate  (cytosol)
   Genes: cdf:CD630_35910 or cdc:CD196_3382 or cdf:CD630_35880 or haxi:HAALTHF_04080n or cdf:CD630_35890

4. ethylnitronate:oxygen 2-oxidoreductase (nitrite-forming), EC 1.13.12.16
   Ethylnitronate + O2 + H+ + FMNH2 ⇌ H2O + FMN + Acetaldehyde + Nitrite  (cytosol)
   Genes: pdc:CDIF630_02349 or amij:EQM06_11510

5. ammonium-hydroxide:NADP+ oxidoreductase, EC 1.7.1.4
   Nitrite + 3 NADH + 4 H+ → NH4OH + H2O + 3 NAD  (cytosol)
   Genes: cbj:H04402_01403 or fva:FV113G1_06790 or cia:BEN51_09555 or ctc:CTC_02521

6. Nitrile aminohydrolase, EC 3.5.5.1, 3.5.5.2, 3.5.5.5
   R-CN + 2 H2O ⇌ Carboxylic acid + NH3  (cytosol)
   Genes: cdf:CD630_28420 or lrs:PX52LOC_04805

7. Hydroxylamine Reductase (Nadh), EC 1.7.1.10, 1.7.99.1
   Hydroxylamine + NADH + 2 H+ → H2O + NAD + NH3  (cytosol)
   Genes: cdf:CD630_21680

Subsystem: Nitrogen metabolism